One subsystem of AGORA2 Acinetobacter baumannii AB405E4, a genome-scale metabolic model of Acinetobacter baumannii AB405E4, version 2.01: 13 reactions and 13 genes.

1. 5aizc decarboxylase, EC 4.1.1.21
   5-amino-1-(5-phospho-D-ribosyl)imidazole-4-carboxylate + H+ → 5-amino-1-(5-phospho-D-ribosyl)imidazole + CO2  (cytosol)
   Genes: (B822_RS0117395 and B822_RS0117390) or B822_RS0117390 or B822_RS0117395

2. Adenosine Deaminase, EC 3.5.4.4
   Adenosine + H2O + H+ → Inosine + Ammonium  (cytosol)
   Genes: B822_RS0110140 or B822_RS0117450

3. Purine-Nucleoside Phosphorylase (Inosine), EC 2.4.2.1, 2.4.2.15
   Inosine + phosphate ⇌ Hypoxanthine + alpha-D-Ribose 1-phosphate  (cytosol)
   Genes: B822_RS0110650

4. Purine-Nucleoside Phosphorylase (Deoxyinosine), EC 2.4.2.1, 2.4.2.4
   Deoxyinosine + phosphate ⇌ 2-Deoxy-D-ribose 1-phosphate + Hypoxanthine  (cytosol)
   Genes: B822_RS0110650

5. Purine-Nucleoside Phosphorylase (Deoxyadenosine), EC 2.4.2.1
   2-deoxyadenosine + phosphate ⇌ 2-Deoxy-D-ribose 1-phosphate + Adenine  (cytosol)
   Genes: B822_RS0110650

6. Purine-Nucleoside Phosphorylase (Deoxyguanosine), EC 2.4.2.1, 2.4.2.4
   Deoxyguanosine + phosphate ⇌ 2-Deoxy-D-ribose 1-phosphate + Guanine  (cytosol)
   Genes: B822_RS0110650

7. Guanine Deaminase, EC 3.5.4.3
   Guanine + H2O + H+ → Ammonium + Xanthine  (cytosol)
   Genes: B822_RS0113885

8. xanthine phosphoribosyltransferase, EC 2.4.2.22, 2.4.2.8
   5-Phospho-alpha-D-ribose 1-diphosphate + Xanthine → Diphosphate + Xanthosine 5-phosphate  (cytosol)
   Genes: B822_RS0113895 or B822_RS0114965

9. Xanthine:NAD+ Oxidoreductase, EC 1.17.1.4
   H2O + NAD+ + Xanthine → H+ + NADH + Urate  (cytosol)
   Genes: B822_RS0107685 and B822_RS0107680 and B822_RS0107685

10. Purine-Nucleoside Phosphorylase (Guanosine), EC 2.4.2.1, 2.4.2.15
   Guanosine + phosphate ⇌ Guanine + alpha-D-Ribose 1-phosphate  (cytosol)
   Genes: B822_RS0110650

11. Allantoate amidinohydrolase, EC 3.5.3.4
   allantoate + H2O ⇌ (-)-Ureidoglycolate + Urea  (cytosol)
   Genes: B822_RS0102300

12. (S)(+)-Allantoin racemase
   Allantoin ⇌ (R)-Allantoin  (cytosol)
   Genes: B822_RS0103785

13. 5-Nucleotidase (IMP), EC 3.1.3.5, 3.1.3.99
   H2O + IMP → Inosine + phosphate  (cytosol)
   Genes: B822_RS0112245

Genes: B822_RS0117395, B822_RS0117390, B822_RS0110140, B822_RS0117450, B822_RS0102300, B822_RS0103785, B822_RS0113885, B822_RS0112245, B822_RS0110650, B822_RS0113895, B822_RS0114965, B822_RS0107685, B822_RS0107680

Subsystem: Purine catabolism